StdEciJO1366 (JBEI/edd): Transport, periplasmatic
Organism: an organism or community that the file does not name
7 reactions and 1 gene.
The model file names no subsystems; reactions are grouped by the subsystem or pathway that their identifiers have in BiGG, VMH, KEGG or MetaCyc, so a group may be only a fragment of its pathway.

- L-Alanine [periplasm] + H+ [periplasm] <=> L-Alanine [cytosol] + H+ [cytosol]. ALAt2rpp, encoded by N.A..
- L-Aspartate [periplasm] + H+ [periplasm] <=> L-Aspartate [cytosol] + H+ [cytosol]. ASPt2rpp, encoded by N.A..
- Cytidine [periplasm] + H+ [periplasm] <=> Cytidine [cytosol] + H+ [cytosol]. CYTDt2rpp, encoded by N.A..
- Glycine [periplasm] + H+ [periplasm] <=> Glycine [cytosol] + H+ [cytosol]. GLYt2rpp, encoded by N.A..
- H+ [periplasm] + Thymidine [periplasm] <=> H+ [cytosol] + Thymidine [cytosol]. THMDt2rpp, encoded by N.A..
- H+ [periplasm] + Uracil [periplasm] <=> H+ [cytosol] + Uracil [cytosol]. URAt2rpp, encoded by N.A..
- H+ [periplasm] + Uridine [periplasm] <=> H+ [cytosol] + Uridine [cytosol]. URIt2rpp, encoded by N.A..